HOT1A3_Union_gapfill_model_SEED_model (wosnat/HOT1A3-model): Fructose and mannose metabolism
Organism: an organism or community that the file does not name
14 reactions and 21 genes.
The model file names no subsystems; reactions are grouped by the subsystem or pathway that their identifiers have in BiGG, VMH, KEGG or MetaCyc, so a group may be only a fragment of its pathway.

reaction | equation | compartment | EC | gene rule | PMID
D-Fructose 1-phosphate D-glyceraldehyde-3-phosphate-lyase | D-fructose-1-phosphate ⇌ Glycerone-phosphate + D-Glyceraldehyde | cytosol_0 | 4.1.2.13 | ACZ81_RS03955 | -
L-Fuculose-1-phosphate lactaldehyde-lyase | L-Fuculose1-phosphate ⇌ Glycerone-phosphate + L-Lactaldehyde | cytosol_0 | 4.1.2.17 | ACZ81_RS12315 | -
ATP:D-fructose-1-phosphate 6-phosphotransferase | ATP + D-fructose-1-phosphate → ADP + H+ + D-fructose-1,6-bisphosphate | cytosol_0 | 2.7.1.56 | ACZ81_RS00975 | -
GDP-L-fucose:NADP+ 4-oxidoreductase (3,5-epimerizing) | NADP + GDP-L-fucose ⇌ NADPH + H+ + GDP-4-dehydro-D-rhamnose | cytosol_0 | 1.1.1.271 | ACZ81_RS17085 | -
alpha-D-mannosyl-3-phosphoglycerate phosphohydrolase | H2O + 2-(alpha-D-Mannosyl)-3-phosphoglycerate → Phosphate + H+ + alpha-Mannosylglycerate | cytosol_0 | 3.1.3.70 | ACZ81_RS10865 | -
D allose 6 phosphate aldose ketose isomerase | D-Allose 6-phosphate ⇌ Allulose 6-phosphate | cytosol_0 | 5.3.1.- | ACZ81_RS11880 | -
D-Mannitol:NAD+ 2-oxidoreductase | NAD + D-Mannitol ⇌ NADH + H+ + D-Fructose | cytosol_0 | 1.1.1.11, 1.1.1.124, 1.1.1.138 | ACZ81_RS08695 or ACZ81_RS11885 | -
ATP:D-fructose 6-phosphotransferase | ATP + D-Fructose → ADP + H+ + 6-O-phosphonato-beta-D-fructofuranose | cytosol_0 | 2.7.1.1, 2.7.1.4 | ACZ81_RS18205 | -
D-mannose-6-phosphate aldose-ketose-isomerase | D-mannose-6-phosphate ⇌ 6-O-phosphonato-beta-D-fructofuranose | cytosol_0 | 5.3.1.8 | ACZ81_RS17255 or ACZ81_RS07965 | -
D-Fructose 2-phosphate phosphatase | H2O + beta-D-Fructose 2-phosphate → Phosphate + H+ + D-Fructose | cytosol_0 | 3.1.3.- | ACZ81_RS15125 | -
D-Mannose 6-phosphate 1,6-phosphomutase | D-mannose-6-phosphate ⇌ D-Mannose1-phosphate | cytosol_0 | 5.4.2.8 | ACZ81_RS17260 or ACZ81_RS09755 | -
GTP:alpha-D-mannose-1-phosphate guanylyltransferase | GTP + D-Mannose1-phosphate → PPi + GDP-mannose | cytosol_0 | 2.7.7.13 | ACZ81_RS07965 or ACZ81_RS17255 | -
GDP mannose 4 6 hydro lyase GDP 4 dehydro 6 deoxy D mannose forming | GDP-mannose → H2O + GDP-4-dehydro-D-rhamnose | cytosol_0 | 4.2.1.47 | ACZ81_RS17155 | -
GDP mannose mannophosphohydrolase | H2O + GDP-mannose ⇌ 2 H+ + GMP + D-Mannose1-phosphate | cytosol_0 | 3.6.1.-, 3.6.1.21 | ACZ81_RS02185 or ACZ81_RS02805 or ACZ81_RS17680 or ACZ81_RS08155 or ACZ81_RS19365 or ACZ81_RS19355 | -

Genes: ACZ81_RS03955, ACZ81_RS17155, ACZ81_RS07965, ACZ81_RS17255, ACZ81_RS00975, ACZ81_RS12315, ACZ81_RS02185, ACZ81_RS02805, ACZ81_RS17680, ACZ81_RS08155, ACZ81_RS19365, ACZ81_RS19355, ACZ81_RS17085, ACZ81_RS10865, ACZ81_RS11880, ACZ81_RS08695, ACZ81_RS11885, ACZ81_RS15125, ACZ81_RS17260, ACZ81_RS09755, ACZ81_RS18205